Tryptophan metabolism in Homo sapiens
Subsystem of SNB_19_Zielinski_2017_core (PhysiCelldFBA/dfba_sbml_models), a genome-scale metabolic model of Homo sapiens. It holds 12 reactions and 13 genes.
The model file names no subsystems; reactions are grouped by the subsystem or pathway that their identifiers have in BiGG, VMH, KEGG or MetaCyc, so a group may be only a fragment of its pathway.

1. glutaryl-CoA dehydrogenase (mitochondria) (GLUTCOADHm), EC 1.3.8.6, 1.3.99.7
   FAD + Glutaryl-CoA + H+ → Crotonoyl-CoA + CO2 + FADH2  (mitochondrion)
   Genes: GCDH or GCDH

2. 3-hydroxyacyl-CoA dehydratase (3-hydroxybutanoyl-CoA) (mitochondria) (ECOAH1m), EC 4.2.1.150, 4.2.1.17, 4.2.1.55
   (S)-3-Hydroxybutanoyl-CoA ⇌ Crotonoyl-CoA + H2O  (mitochondrion)
   Genes: AUH or ECHS1 or (HADHA and HADHB)

3. 3-hydroxyacyl-CoA dehydrogenase (acetoacetyl-CoA) (mitochondria) (HACD1m), EC 1.1.1.35
   Acetoacetyl-CoA + H+ + NADH ⇌ (S)-3-Hydroxybutanoyl-CoA + NAD+  (mitochondrion)
   Genes: HSD17B10 or (HADHA and HADHB) or HADH

4. L-Tryptophan:oxygen 2,3-oxidoreductase (decyclizing) (TRPO2), EC 1.13.11.11, 1.13.11.52
   O2 + L-Tryptophan → L-Formylkynurenine  (cytosol)
   Genes: TDO2

5. N-Formyl-L-kynurenine amidohydrolase (FKYNH), EC 3.5.1.9
   L-Formylkynurenine + H2O → L-Kynurenine + Formate + H+  (cytosol)

6. kynurenine 3-monooxygenase (KYN3OX), EC 1.14.13.9
   L-Kynurenine + H+ + NADH + O2 → H2O + 3-Hydroxy-L-kynurenine + NAD+  (cytosol)
   Genes: KMO

7. 3-Hydroxy-L-kynurenine hydrolase (HKYNH), EC 3.7.1.3
   H2O + 3-Hydroxy-L-kynurenine → 3-Hydroxyanthranilate + L-Alanine  (cytosol)
   Genes: KYNU

8. 3-hydroxyanthranilate 3,4-dioxygenase (3HAO), EC 1.13.11.6
   3-Hydroxyanthranilate + O2 → 2-Amino-3-carboxymuconate semialdehyde + H+  (cytosol)
   Genes: HAAO

9. picolinic acid decarboxylase (PCLAD), EC 4.1.1.45
   2-Amino-3-carboxymuconate semialdehyde + H+ → 2-Aminomuconate 6-semialdehyde + CO2  (cytosol)
   Genes: ACMSD

10. aminomuconate-semialdehyde dehydrogenase (AM6SAD), EC 1.2.1.32
   2-Aminomuconate 6-semialdehyde + H2O + NAD+ → 2-Aminomuconate + 2 H+ + NADH  (cytosol)

11. 2-aminomuconate reductase (AMCOXO), EC 1.5.1.-
   2-Aminomuconate + H+ + H2O + NADH → 2-Oxoadipate + NAD+ + Ammonium  (cytosol)

12. 2-oxoadipate shuttle (cytosol/mitochondria) (2OXOADPTm)
   2-Oxoadipate [cytosol] + 2-Oxoglutarate [mitochondrion] ⇌ 2-Oxoglutarate [cytosol] + 2-Oxoadipate [mitochondrion]
   Genes: SLC25A21